One subsystem of SRR22360816_bin.25 (ParkinsonLab/Chicken_microbiome), a genome-scale metabolic model of an organism or community that the file does not name: 8 reactions and 2 genes.

1. 4-hydroxybenzaldehyde:NAD+ oxidoreductase, EC 1.2.1.28
   H2O + NAD + p-Hydroxybenzaldehyde <-> 2 H+ + NADH + 4-Hydroxybenzoate  (cytosol)
   Genes: k141_96311_4138_2714

2. Benzaldehyde:NAD+ oxidoreductase, EC 1.2.1.28
   H2O + NAD + Benzaldehyde <-> 2 H+ + NADH + Benzoate  (cytosol)
   Genes: k141_96311_4138_2714

3. Phenylethylalcohol:NAD+ oxidoreductase, EC 1.1.1.1
   NAD + 2-phenylethanol <-> H+ + NADH + alpha-Tolualdehyde  (cytosol)
   Genes: k141_96311_1762_683

4. 4-Hydroxyphenylethanol:NAD+ oxidoreductase, EC 1.1.1.1
   NAD + Tyrosol <-> H+ + NADH + 4-Hydroxyphenylacetaldehyde  (cytosol)
   Genes: k141_96311_1762_683

5. p-Methylbenzaldehyde:NADP+ oxidoreductase, EC 1.2.1.28
   H2O + NADP + p-Tolualdehyde <-> 2 H+ + NADPH + Toluate  (cytosol)

6. rxn03934, EC 1.2.1.28
   H2O + NADP + o-Tolualdehyde <-> 2 H+ + NADPH + o-Toluate  (cytosol)

7. rxn03935, EC 1.2.1.28
   H2O + NADP + m-Tolualdehyde <-> 2 H+ + NADPH + m-toluate  (cytosol)

8. 3-hydroxybenzaldehyde:NAD+ oxidoreductase, EC 1.2.1.28
   H2O + NAD + 3-Hydroxybenzaldehyde <-> 2 H+ + NADH + 3-Hydroxybenzoate  (cytosol)
   Genes: k141_96311_4138_2714

Subsystem: 1,4-dimethylbenzene degradation to 4-methylbenzoate